One subsystem of Path2Models BMID000000140779, a genome-scale metabolic model of Shewanella halifaxensis (strain HAW-EB4): 26 reactions and 48 genes.
The model assigns no subsystems; reactions are grouped by the KEGG pathway of their KEGG reaction, so a group may be only a fragment of its pathway. Arrows are two-way because the pipeline did not curate directions.

1. oxalosuccinate carboxy-lyase (2-oxoglutarate-forming), EC 1.1.1.41, 1.1.1.42, 4.1.1.-
   H(+) + oxalatosuccinate(3-) ⇌ CO(2) + 2-oxoglutarate  (intracellular)
   Genes: Shal_1718 or Shal_3069 or MetaCyc_GH1X_1777_MONOMER

2. R00621, EC 1.2.4.2
   2 H(+) + 2-oxoglutarate + Thiamine diphosphate ⇌ CO(2) + 3-Carboxy-1-hydroxypropyl-ThPP  (intracellular)
   Genes: Shal_2489 or Shal_0478 or Shal_2488

3. R03316, EC 1.2.4.2
   [Dihydrolipoyllysine-residue succinyltransferase] S-succinyldihydrolipoyllysine + Thiamine diphosphate ⇌ 3-Carboxy-1-hydroxypropyl-ThPP + Enzyme N6-(lipoyl)lysine  (intracellular)
   Genes: Shal_2489 or Shal_0478 or Shal_2488

4. R03270, EC 1.2.4.1
   H(+) + [Dihydrolipoyllysine-residue acetyltransferase] S-acetyldihydrolipoyllysine + Thiamine diphosphate ⇌ 2-Hydroxyethyl-ThPP + Enzyme N6-(lipoyl)lysine  (intracellular)
   Genes: Shal_0476 or Shal_0477 or Shal_0478

5. pyruvate:thiamin diphosphate acetaldehydetransferase (decarboxylating), EC 1.2.4.1, 2.2.1.6, 4.1.1.1
   H(+) + H(+) + pyruvate + Thiamine diphosphate ⇌ CO(2) + 2-Hydroxyethyl-ThPP  (intracellular)
   Genes: Shal_0476 or Shal_0842 or Shal_2387 or Shal_2388 or Shal_3943 or Shal_3944 or Shal_0477 or Shal_0478 or MetaCyc_GH1X_485_MONOMER

6. ATP:oxaloacetate carboxy-lyase (transphosphorylating;phosphoenolpyruvate-forming), EC 4.1.1.49
   CO(2) + ADP + phosphoenolpyruvate ⇌ ATP + oxaloacetate  (intracellular)
   Genes: Shal_4178 or Shal_4095 or MetaCyc_GH1X_4325_MONOMER

7. acetyl-CoA:oxaloacetate C-acetyltransferase (thioester-hydrolysing), EC 2.3.3.1, 2.3.3.3, 4.1.3.7
   H2O + acetyl-CoA(4-) + oxaloacetate ⇌ H(+) + CoA + citrate  (intracellular)
   Genes: Shal_2494 or MetaCyc_GH1X_2586_MONOMER

8. citrate hydro-lyase (cis-aconitate-forming), EC 4.2.1.3, 4.2.1.4
   H2O + cis-aconitate(3-) ⇌ citrate  (intracellular)
   Genes: Shal_0482 or Shal_1963 or MetaCyc_GH1X_491_MONOMER or MetaCyc_GH1X_2037_MONOMER

9. acetyl-CoA:oxaloacetate C-acetyltransferase [(pro-S)-carboxymethyl-forming, ADP-phosphorylating], EC 2.3.3.8, 4.1.3.6
   CoA + citrate + ATP ⇌ acetyl-CoA(4-) + oxaloacetate + ADP + phosphate  (intracellular)
   Genes: Shal_2494

10. acetyl-CoA:enzyme N6-(dihydrolipoyl)lysine S-acetyltransferase, EC 2.3.1.12
   dihydrolipoylprotein + acetyl-CoA(4-) ⇌ CoA + [Dihydrolipoyllysine-residue acetyltransferase] S-acetyldihydrolipoyllysine  (intracellular)
   Genes: Shal_0477 or Shal_0476 or Shal_0478

11. pyruvate:ferredoxin 2-oxidoreductase (CoA-acetylating), EC 1.2.7.-, 1.2.7.1
   H(+) + CO(2) + reduced ferredoxin + acetyl-CoA(4-) ⇌ CoA + oxidized ferredoxin + pyruvate  (intracellular)
   Genes: Shal_0476 or Shal_0477 or Shal_0478 or Shal_2592 or Shal_0641

12. 2-oxoglutarate:ferredoxin oxidoreductase (decarboxylating), EC 1.2.7.3
   2 H(+) + CO(2) + 2 reduced ferredoxin + succinyl-CoA(5-) ⇌ CoA + 2 oxidized ferredoxin + 2-oxoglutarate  (intracellular)
   Genes: Shal_0478 or Shal_2488 or Shal_2489

13. Isocitrate:NAD+ oxidoreductase (decarboxylating), EC 1.1.1.286, 1.1.1.41
   NAD(+) + isocitrate(3-) ⇌ NADH(2-) + CO(2) + 2-oxoglutarate  (intracellular)
   Genes: Shal_3069 or Shal_1718

14. GTP:oxaloacetate carboxy-lyase (adding GTP;phosphoenolpyruvate-forming), EC 4.1.1.32
   H(+) + oxaloacetate + GTP ⇌ CO(2) + GDP(2-) + phosphoenolpyruvate  (intracellular)
   Genes: Shal_4095 or Shal_4178

15. ITP:oxaloacetate carboxy-lyase (adding ITP; phosphoenolpyruvate-forming), EC 4.1.1.32, 4.1.1.49
   H(+) + CO(2) + phosphoenolpyruvate + IDP ⇌ ITP(3-) + oxaloacetate  (intracellular)
   Genes: Shal_4095 or Shal_4178

16. Succinate:CoA ligase (IDP-forming), EC 6.2.1.4
   H(+) + phosphate + IDP + succinyl-CoA(5-) ⇌ CoA + succinate(2-) + ITP(3-)  (intracellular)
   Genes: Shal_2486 or Shal_2487

17. Succinate:CoA ligase (ADP-forming), EC 6.2.1.4, 6.2.1.5
   ADP + phosphate + succinyl-CoA(5-) ⇌ CoA + succinate(2-) + ATP  (intracellular)
   Genes: Shal_2486 or Shal_2487

18. Succinate:CoA ligase (GDP-forming), EC 6.2.1.4
   H(+) + CoA + succinate(2-) + GTP ⇌ GDP(2-) + phosphate + succinyl-CoA(5-)  (intracellular)
   Genes: Shal_2486 or Shal_2487

19. succinyl-CoA:enzyme N6-(dihydrolipoyl)lysine S-succinyltransferase, EC 2.3.1.61
   dihydrolipoylprotein + succinyl-CoA(5-) ⇌ CoA + [Dihydrolipoyllysine-residue succinyltransferase] S-succinyldihydrolipoyllysine  (intracellular)
   Genes: Shal_2488 or Shal_0478 or Shal_2489

20. Succinate:ubiquinone oxidoreductase, EC 1.3.5.1
   succinate(2-) + Ubiquinone ⇌ Ubiquinol + fumarate(2-)  (intracellular)
   Genes: Shal_0776 or Shal_2490 or Shal_2491 or Shal_2492 or Shal_2493 or Shal_2847 or Shal_3896 or Shal_3897 or Shal_3898 or Shal_3899

21. (S)-malate hydro-lyase (fumarate-forming), EC 4.2.1.2
   H2O + fumarate(2-) ⇌ (S)-malate  (intracellular)
   Genes: Shal_2256 or MetaCyc_GH1X_2342_MONOMER

22. (S)-malate:NAD+ oxidoreductase, EC 1.1.1.299, 1.1.1.37, 1.1.1.38
   H(+) + NADH(2-) + oxaloacetate ⇌ NAD(+) + (S)-malate  (intracellular)
   Genes: Shal_0903 or MetaCyc_GH1X_1407_MONOMER

23. enzyme N6-(dihydrolipoyl)lysine:NAD+ oxidoreductase, EC 1.8.1.4
   H(+) + NADH(2-) + Enzyme N6-(lipoyl)lysine ⇌ dihydrolipoylprotein + NAD(+)  (intracellular)
   Genes: Shal_0478 or Shal_2488 or Shal_2489 or Shal_2232 or Shal_2233 or Shal_2234 or Shal_0476 or Shal_0477

24. Pyruvate:carbon-dioxide ligase (ADP-forming), EC 6.4.1.1
   pyruvate + ATP + bicarbonate ⇌ H(+) + oxaloacetate + ADP + phosphate  (intracellular)
   Genes: Shal_1235 or Shal_1236 or Shal_1237 or MetaCyc_GH1X_3005_MONOMER

25. Isocitrate:NADP+ oxidoreductase, EC 1.1.1.42
   H(+) + oxalatosuccinate(3-) + NADPH ⇌ NADP(+) + isocitrate(3-)  (intracellular)
   Genes: Shal_1718 or Shal_3069

26. isocitrate hydro-lyase (cis-aconitate-forming), EC 4.2.1.3
   H2O + cis-aconitate(3-) ⇌ isocitrate(3-)  (intracellular)
   Genes: Shal_0482 or Shal_1963

Subsystem: Citrate cycle (TCA cycle)